One subsystem of Pantoea.dispersa_27_model (LanCong07/maize), a genome-scale metabolic model of Pantoea dispersa: 9 reactions and 2 genes.
The model file names no subsystems; reactions are grouped by the subsystem or pathway that their identifiers have in BiGG, VMH, KEGG or MetaCyc, so a group may be only a fragment of its pathway.

1. Histidinol-phosphatase, EC 3.1.3.15
   H2O + L-Histidinol phosphate -> L-Histidinol + Phosphate  (cytosol)
   Genes: bin2_fa_108

2. Histidinol dehydrogenase, EC 1.1.1.23
   H2O + L-Histidinol + 2 NAD+ -> 3 H+ + L-Histidine + 2 NADH  (cytosol)
   Genes: bin2_fa_108

3. Histidase r, EC 4.3.1.3
   L-Histidine -> Ammonium + Urocanate  (cytosol)

4. Urocanase, EC 4.2.1.49
   H2O + Urocanate -> 4-Imidazolone-5-propanoate  (cytosol)
   Genes: bin2_fa_121

5. Imidazolonepropionase, EC 3.5.2.7
   4-Imidazolone-5-propanoate + H2O -> N-Formimidoyl-L-glutamate  (cytosol)

6. Imidazoleglycerol-phosphate dehydratase, EC 4.2.1.19
   D-erythro-1-(Imidazol-4-yl)glycerol 3-phosphate -> H2O + 3-(Imidazol-4-yl)-2-oxopropyl phosphate  (cytosol)
   Genes: bin2_fa_108

7. 1-(5-phosphoribosyl)-5-[(5-phosphoribosylamino)methylideneamino)imidazole-4-carboxamide isomerase, EC 5.3.1.16
   1-(5-Phosphoribosyl)-5-[(5-phosphoribosylamino)methylideneamino]imidazole-4-carboxamide <-> 5-[(5-phospho-1-deoxyribulos-1-ylamino)methylideneamino]-1-(5-phosphoribosyl)imidazole-4-carboxamide  (cytosol)

8. Phosphoribosylpyrophosphate synthetase, EC 2.7.6.1
   ATP + Alpha-D-Ribose 5-phosphate <-> AMP + H+ + 5-Phospho-alpha-D-ribose 1-diphosphate  (cytosol)

9. ATP phosphoribosyltransferase, EC 2.4.2.17
   ATP + 5-Phospho-alpha-D-ribose 1-diphosphate -> Diphosphate + 1-(5-Phosphoribosyl)-ATP  (cytosol)

Subsystem: Histidine metabolism